C_comes (behzadk/ParaGEM): Folate biosynthesis
Organism: an organism or community that the file does not name
3 reactions and 2 genes.
The model file names no subsystems; reactions are grouped by the subsystem or pathway that their identifiers have in BiGG, VMH, KEGG or MetaCyc, so a group may be only a fragment of its pathway.

1. Dihydroneopterin aldolase (DHNPA_1)
   Dihydroneopterin → Glycolaldehyde + 2 Amino 4 hydroxy 6 hydroxymethyl 7 8 dihydropteridine  (cytosol)
   Genes: EEG90302_1

2. Dihydropteroate synthase (DHPS)
   4-Aminobenzoate + 2 Amino 4 hydroxy 6 hydroxymethyl 7 8 dihydropteridine → Dihydropteroate + H2O  (cytosol)
   Genes: EEG90303_1

3. PABB, EC 2.6.1.85
   Chorismate + Ammonium → 4-amino-4-deoxychorismate + H2O  (cytosol)

Genes: EEG90302_1, EEG90303_1